ic_1306 (pascalaldo/bigg_models_data): Inner Membrane
Organism: an organism or community that the file does not name
7 reactions and 1 gene.

- Cyanate [periplasm] + H+ [periplasm] → Cyanate [cytosol] + H+ [cytosol]. Cyanate transport via proton symport (periplasm), no gene assigned.
- S-Methyl-L-methionine [periplasm] + H+ [periplasm] → S-Methyl-L-methionine [cytosol] + H+ [cytosol]. S-methylmethionine permease (periplasm), no gene assigned.
- Phosphoenolpyruvate [cytosol] + 2(alpha-D-Mannosyl)-D-glycerate [periplasm] → 2(alpha-D-Mannosyl-6-phosphate)-D-glycerate [cytosol] + Pyruvate [cytosol]. 2-O-alpha-mannosyl-D-glycerate transport via PEP:Pyr PTS (periplasm), no gene assigned.
- psicoselysine [periplasm] + H+ [periplasm] → H+ [cytosol] + psicoselysine [cytosol]. psicoselysine transport via proton symport (periplasm), no gene assigned.
- H+ [cytosol] + Indole [cytosol] → Indole [periplasm] + H+ [periplasm]. Indole transport via proton symport; irreversible (periplasm), encoded by c0581.
- 3-(3-hydroxy-phenyl)propionate [periplasm] + H+ [periplasm] ⇌ H+ [cytosol] + 3-(3-hydroxy-phenyl)propionate [cytosol]. 3-(3-hydroxyphenyl)propionate transport via proton symport; reversible (periplasm), no gene assigned.
- 3-hydroxycinnamic acid [periplasm] + H+ [periplasm] ⇌ 3-hydroxycinnamic acid [cytosol] + H+ [cytosol]. 3-hydroxycinnamic acid transport via proton symport; reversible (periplasm), no gene assigned.